AGORA2 Streptococcus agalactiae GB00241: Geraniol degradation
Organism: Streptococcus agalactiae GB00241
3 reactions and 5 genes.

- H2O + NAD+ + trans-Citral <=> Geranic acid + 2 H+ + NADH in the cytosol. geranial:NAD+ oxidoreductase, encoded by WP_000542448.1 or SAG0319_RS120015.
- 3-Hydroxy-5-methylhex-4-enoyl-CoA + NAD+ <=> 5-Methyl-3-oxo-4-hexenoyl-CoA + H+ + NADH in the cytosol. 3-hydroxy-5-methylhex-4-enoyl-CoA:NAD+ oxidoreductase, encoded by SAG0319_RS115780.
- 3-Hydroxy-3-(4-methylpent-3-en-1-yl)glutaryl-CoA <=> 7-Methyl-3-oxo-6-octenoyl-CoA + Acetate in the cytosol. 3-hydroxy-3-(4-methylpent-3-en-1-yl)glutaryl-CoA acetate-lyase, encoded by WP_000654092.1 or SAG0319_RS111890.

Genes: WP_000542448.1, SAG0319_RS120015, SAG0319_RS115780, WP_000654092.1, SAG0319_RS111890